Novobiocin biosynthesis in Cyanothece sp. (strain PCC 7425 / ATCC 29141)
Subsystem of Path2Models BMID000000140888, a genome-scale metabolic model of Cyanothece sp. (strain PCC 7425 / ATCC 29141). It holds 2 reactions and 3 genes.
The model assigns no subsystems; reactions are grouped by the KEGG pathway of their KEGG reaction, so a group may be only a fragment of its pathway. Arrows are two-way because the pipeline did not curate directions.

reaction | equation | compartment | EC | gene rule | PMID
L-tyrosine:2-oxoglutarate aminotransferase | 2-oxoglutarate + L-tyrosine zwitterion <-> 3-(4-hydroxyphenyl)pyruvate + L-glutamate | intracellular | 2.6.1.1, 2.6.1.5, 2.6.1.57, 2.6.1.9 | Cyan7425_4061 or Cyan7425_2316 | -
Prephenate:NAD+ oxidoreductase(decarboxylating) | prephenate + NAD(+) <-> NADH(2-) + CO(2) + 3-(4-hydroxyphenyl)pyruvate | intracellular | 1.3.1.12, 1.3.1.43, 1.3.1.52 | MetaCyc_GJDE_3410_MONOMER | -

Genes: Cyan7425_4061, Cyan7425_2316, MetaCyc_GJDE_3410_MONOMER